glycine biosynthesis II in Novosphingobium sp. MBES04
Subsystem of 1206458.0 (lanl/friendlyNets), a genome-scale metabolic model of Novosphingobium sp. MBES04. It holds 3 reactions.
The model file names no subsystems; reactions are grouped by the subsystem or pathway that their identifiers have in BiGG, VMH, KEGG or MetaCyc, so a group may be only a fragment of its pathway.

1. RXN-8629 (rxn25042_c0), EC 1.8.1.4
   DIHYDROLIPOYL-GCVH + NAD => PROTEIN-LIPOYLLYSINE + NADH + H+  (cytosol)

2. glycine:H-protein-lipoyllysine oxidoreductase (decarboxylating, acceptor-amino-methylating) (rxn19764_c0), EC 1.4.4.2
   Glycine + H+ + PROTEIN-LIPOYLLYSINE => CO2 + AMINOMETHYLDIHYDROLIPOYL-GCVH  (cytosol)

3. [protein]-8-S-aminomethyldihydrolipoyllysine:tetrahydrofolate aminomethyltransferase (ammonia-forming) (rxn19766_c0), EC 2.1.2.10
   AMINOMETHYLDIHYDROLIPOYL-GCVH + Tetrahydrofolate => NH3 + 5-10-Methylenetetrahydrofolate + DIHYDROLIPOYL-GCVH  (cytosol)